One subsystem of A_muciniphila_BAA835 (cumbof/muODE), a genome-scale metabolic model of an organism or community that the file does not name: 76 reactions and 6 genes.

1. 6-Carboxyhexanoyl-CoA:L-alanine C-carboxyhexanoyltransferase (decarboxylating), EC 2.3.1.47
   H+ + L-Alanine + Pimeloyl-CoA => CO2 + CoA + 8-Amino-7-oxononanoate  (cytosol)
   Genes: NC_010655_1_1393 or NC_010655_1_80

2. Dodecanoyl-[acyl-carrier protein]:malonyl-CoA C-acyltransferase(decarboxylating, oxoacyl- and enoyl-reducing), EC 1.3.1.9
   H+ + NADH + (2E)-Dodecenoyl-[acp] => NAD + Dodecanoyl-ACP  (cytosol)
   Genes: NC_010655_1_1645

3. dodecanoyl-[acyl-carrier-protein]:malonyl-[acyl-carrier-protein] C-acyltransferase (decarboxylating), EC 2.3.1.179, 2.3.1.41
   H+ + Dodecanoyl-ACP + Malonyl-acyl-carrierprotein- => CO2 + 3-oxotetradecanoyl-acp + ACP  (cytosol)
   Genes: NC_010655_1_1329 or NC_010655_1_635

4. (3R)-3-Hydroxytetradecanoyl-[acyl-carrier-protein]:NADP+ oxidoreductase, EC 1.1.1.100
   NADP + HMA <=> H+ + NADPH + 3-oxotetradecanoyl-acp  (cytosol)

5. (3R)-3-Hydroxybutanoyl-[acyl-carrier-protein] hydro-lyase, EC 4.2.1.59
   (R)-3-Hydroxybutanoyl-[acyl-carrier protein] => H2O + But-2-enoyl-[acyl-carrier protein]  (cytosol)
   Genes: NC_010655_1_1928

6. Butyryl-[acyl-carrier protein]:malonyl-CoA C-acyltransferase(decarboxylating, oxoacyl- and enoyl-reducing), EC 1.3.1.9
   H+ + NADH + But-2-enoyl-[acyl-carrier protein] => NAD + Butyryl-ACP  (cytosol)
   Genes: NC_010655_1_1645

7. butyryl-[acyl-carrier protein]:malonyl-[acyl-carrier-protein] C-acyltransferase (decarboxylating), EC 2.3.1.179, 2.3.1.41
   H+ + Butyryl-ACP + Malonyl-acyl-carrierprotein- => CO2 + 3-Oxohexanoyl-[acp] + ACP  (cytosol)
   Genes: NC_010655_1_1329 or NC_010655_1_635

8. (3R)-3-Hydroxyhexanoyl-[acyl-carrier-protein]:NADP+ oxidoreductase, EC 1.1.1.100
   NADP + D-3-Hydroxyhexanoyl-[acp] <=> H+ + NADPH + 3-Oxohexanoyl-[acp]  (cytosol)

9. 3-hydroxyacyl-[acyl-carrier-protein] dehydratase (n-C4:0), EC 4.2.1.59
   (R)-3-Hydroxyacyl-[acyl-carrier protein] <=> H2O + But-2-enoyl-[acyl-carrier protein]  (cytosol)
   Genes: NC_010655_1_1928

10. (3R)-3-Hydroxybutanoyl-[acyl-carrier-protein] hydro-lyase, EC 4.2.1.59
   D-3-Hydroxyhexanoyl-[acp] <=> H2O + (2E)-Hexenoyl-[acp]  (cytosol)
   Genes: NC_010655_1_1928

11. Hexanoyl-[acyl-carrier protein]:malonyl-CoA C-acyltransferase(decarboxylating, oxoacyl- and enoyl-reducing), EC 1.3.1.9
   H+ + NADH + (2E)-Hexenoyl-[acp] => NAD + Hexanoyl-ACP  (cytosol)
   Genes: NC_010655_1_1645

12. hexanoyl-[acyl-carrier protein]:malonyl-[acyl-carrier-protein] C-acyltransferase (decarboxylating), EC 2.3.1.179, 2.3.1.41
   H+ + Hexanoyl-ACP + Malonyl-acyl-carrierprotein- => CO2 + 3-oxooctanoyl-acp + ACP  (cytosol)
   Genes: NC_010655_1_1329 or NC_010655_1_635

13. (3R)-3-Hydroxyoctanoyl-[acyl-carrier-protein]:NADP+ oxidoreductase, EC 1.1.1.100
   NADP + (R)-3-Hydroxyoctanoyl-[acyl-carrier protein] <=> H+ + NADPH + 3-oxooctanoyl-acp  (cytosol)

14. (3R)-3-Hydroxypalmitoyl-[acyl-carrier-protein] hydro-lyase, EC 4.2.1.59
   R-3-hydroxypalmitoyl-acyl-carrierprotein- <=> H2O + (2E)-Hexadecenoyl-[acp]  (cytosol)
   Genes: NC_010655_1_1928

15. Hexadecanoyl-[acyl-carrier protein]:malonyl-CoA C-acyltransferase(decarboxylating, oxoacyl- and enoyl-reducing), EC 1.3.1.9
   H+ + NADH + (2E)-Hexadecenoyl-[acp] => NAD + hexadecanoyl-acp  (cytosol)
   Genes: NC_010655_1_1645

16. trans hexadecenoyl-[acp] reductase, EC 1.3.1.9
   H+ + NADH + (2E)-Hexadecenoyl-[acp] => NAD + Palmitoyl-ACP  (cytosol)
   Genes: NC_010655_1_1645

17. 3-oxoacyl-[acyl-carrier-protein] synthase (n-C18:0), EC 2.3.1.179, 2.3.1.41
   H+ + Malonyl-acyl-carrierprotein- + Palmitoyl-ACP => CO2 + ACP + 3-Oxooctadecanoyl-[acyl-carrier protein]  (cytosol)
   Genes: NC_010655_1_1329

18. 3-oxoacyl-[acyl-carrier-protein] reductase (n-C18:0), EC 1.1.1.100
   H+ + NADPH + 3-Oxooctadecanoyl-[acyl-carrier protein] <=> NADP + R-3-Hydroxyoctadecanoyl-acyl-carrierprotein-  (cytosol)

19. 3-hydroxyacyl-[acyl-carrier-protein] dehydratase (n-C18:0), EC 4.2.1.59
   R-3-Hydroxyoctadecanoyl-acyl-carrierprotein- => H2O + trans-octadec-2-enoyl-[acyl-carrier protein]  (cytosol)
   Genes: NC_010655_1_1928

20. (3R)-3-Hydroxybutanoyl-[acyl-carrier-protein] hydro-lyase, EC 4.2.1.59
   (R)-3-Hydroxyoctanoyl-[acyl-carrier protein] => H2O + (2E)-Octenoyl-[acp]  (cytosol)
   Genes: NC_010655_1_1928

21. Octanoyl-[acyl-carrier protein]:malonyl-CoA C-acyltransferase(decarboxylating, oxoacyl- and enoyl-reducing), EC 1.3.1.9
   H+ + NADH + (2E)-Octenoyl-[acp] => NAD + Octanoyl-ACP  (cytosol)
   Genes: NC_010655_1_1645

22. Octanoyl-[acyl-carrier protein]:malonyl-[acyl-carrier-protein] C-acyltransferase (decarboxylating), EC 2.3.1.179, 2.3.1.41
   H+ + Octanoyl-ACP + Malonyl-acyl-carrierprotein- => CO2 + 3-oxodecanoyl-acp + ACP  (cytosol)
   Genes: NC_010655_1_1329 or NC_010655_1_635

23. (3R)-3-Hydroxydecanoyl-[acyl-carrier-protein]:NADP+ oxidoreductase, EC 1.1.1.100
   H+ + NADPH + 3-oxodecanoyl-acp => NADP + (R)-3-Hydroxydecanoyl-[acyl-carrier protein]  (cytosol)

24. (3R)-3-Hydroxybutanoyl-[acyl-carrier-protein] hydro-lyase, EC 4.2.1.59
   (R)-3-Hydroxydecanoyl-[acyl-carrier protein] <=> H2O + (2E)-Decenoyl-[acp]  (cytosol)
   Genes: NC_010655_1_1928

25. Decanoyl-[acyl-carrier protein]:malonyl-CoA C-acyltransferase(decarboxylating, oxoacyl- and enoyl-reducing), EC 1.3.1.9
   H+ + NADH + (2E)-Decenoyl-[acp] => NAD + Decanoyl-ACP  (cytosol)
   Genes: NC_010655_1_1645

26. Decanoyl-[acyl-carrier protein]:malonyl-[acyl-carrier-protein] C-acyltransferase (decarboxylating), EC 2.3.1.179, 2.3.1.41
   H+ + Decanoyl-ACP + Malonyl-acyl-carrierprotein- => CO2 + 3-oxododecanoyl-acp + ACP  (cytosol)
   Genes: NC_010655_1_1329 or NC_010655_1_635

27. (3R)-3-Hydroxydodecanoyl-[acyl-carrier-protein]:NADP+ oxidoreductase, EC 1.1.1.100
   NADP + D-3-Hydroxydodecanoyl-[acp] <=> H+ + NADPH + 3-oxododecanoyl-acp  (cytosol)

28. (3R)-3-Hydroxypalmitoyl-[acyl-carrier-protein] hydro-lyase, EC 4.2.1.59
   HMA <=> H2O + (2E)-Tetradecenoyl-[acp]  (cytosol)
   Genes: NC_010655_1_1928

29. Tetradecanoyl-[acyl-carrier protein]:malonyl-CoA C-acyltransferase(decarboxylating, oxoacyl- and enoyl-reducing), EC 1.3.1.9
   H+ + NADH + (2E)-Tetradecenoyl-[acp] => NAD + Myristoyl-ACP  (cytosol)
   Genes: NC_010655_1_1645

30. Tetradecanoyl-[acyl-carrier protein]:malonyl-[acyl-carrier-protein] C-acyltransferase (decarboxylating), EC 2.3.1.179, 2.3.1.41
   H+ + Myristoyl-ACP + Malonyl-acyl-carrierprotein- => CO2 + 3-oxohexadecanoyl-acp + ACP  (cytosol)
   Genes: NC_010655_1_1329 or NC_010655_1_635

31. (3R)-3-Hydroxypalmitoyl-[acyl-carrier-protein]:NADP+ oxidoreductase, EC 1.1.1.100
   NADP + R-3-hydroxypalmitoyl-acyl-carrierprotein- <=> H+ + NADPH + 3-oxohexadecanoyl-acp  (cytosol)

32. (3R)-3-Hydroxybutanoyl-[acyl-carrier protein]:NADP+ oxidoreductase, EC 1.1.1.100
   NADP + (R)-3-Hydroxybutanoyl-[acyl-carrier protein] <=> H+ + NADPH + Acetoacetyl-ACP  (cytosol)

33. Acyl-[acyl-carrier-protein]:malonyl-[acyl-carrier-protein] C-acyltransferase (decarboxylating), EC 2.3.1.179, 2.3.1.41
   H+ + Malonyl-acyl-carrierprotein- + Acetyl-ACP => CO2 + Acetoacetyl-ACP + ACP  (cytosol)
   Genes: NC_010655_1_1329 or NC_010655_1_635

34. 4-methyl-3-oxo-hexanoyl-ACP:NADP+ oxidoreductase, EC 1.1.1.100
   H+ + NADPH + 4-methyl-3-oxo-hexanoyl-ACP <=> NADP + 4-methyl-3-hydroxy-hexanoyl-ACP  (cytosol)

35. 6-methyl-3-oxo-octanoyl-ACP:NADP+ oxidoreductase, EC 1.1.1.100
   H+ + NADPH + 6-methyl-3-oxo-octanoyl-ACP <=> NADP + 6-methyl-3-hydroxy-octanoyl-ACP  (cytosol)

36. 8-methyl-3-oxo-decanoyl-ACP:NADP+ oxidoreductase, EC 1.1.1.100
   H+ + NADPH + 8-methyl-3-oxo-decanoyl-ACP <=> NADP + 8-methyl-3-hydroxy-decanoyl-ACP  (cytosol)

37. 10-methyl-3-oxo-dodecanoyl-ACP:NADP+ oxidoreductase, EC 1.1.1.100
   H+ + NADPH + 10-methyl-3-oxo-dodecanoyl-ACP <=> NADP + 10-methyl-3-hydroxy-dodecanoyl-ACP  (cytosol)

38. 12-methyl-3-oxo-tetra-decanoyl-ACP:NADP+ oxidoreductase, EC 1.1.1.100
   H+ + NADPH + 12-methyl-3-oxo-tetra-decanoyl-ACP <=> NADP + 12-methyl-3-hydroxy-tetra-decanoyl-ACP  (cytosol)

39. 14-methyl-3-oxo-hexa-decanoyl-ACP:NADP+ oxidoreductase, EC 1.1.1.100
   H+ + NADPH + 14-methyl-3-oxo-hexa-decanoyl-ACP <=> NADP + 14-methyl-3-hydroxy-hexa-decanoyl-ACP  (cytosol)

40. 5-methyl-3-oxo-hexanoyl-ACP:NADP+ oxidoreductase, EC 1.1.1.100
   H+ + NADPH + 5-methyl-3-oxo-hexanoyl-ACP <=> NADP + 5-methyl-3-hydroxy-hexanoyl-ACP  (cytosol)

41. 7-methyl-3-oxo-octanoyl-ACP:NADP+ oxidoreductase, EC 1.1.1.100
   H+ + NADPH + 7-methyl-3-oxo-octanoyl-ACP <=> NADP + 7-methyl-3-hydroxy-octanoyl-ACP  (cytosol)

42. 9-methyl-3-oxo-decanoyl-ACP:NADP+ oxidoreductase, EC 1.1.1.100
   H+ + NADPH + 9-methyl-3-oxo-decanoyl-ACP <=> NADP + 9-methyl-3-hydroxy-decanoyl-ACP  (cytosol)

43. 11-methyl-3-oxo-dodecanoyl-ACP:NADP+ oxidoreductase, EC 1.1.1.100
   H+ + NADPH + 11-methyl-3-oxo-dodecanoyl-ACP <=> NADP + 11-methyl-3-hydroxy-dodecanoyl-ACP  (cytosol)

44. 13-methyl-3-oxo-tetra-decanoyl-ACP:NADP+ oxidoreductase, EC 1.1.1.100
   H+ + NADPH + 13-methyl-3-oxo-tetra-decanoyl-ACP <=> NADP + 13-methyl-3-hydroxy-tetra-decanoyl-ACP  (cytosol)

45. 15-methyl-3-oxo-hexa-decanoyl-ACP:NADP+ oxidoreductase, EC 1.1.1.100
   H+ + NADPH + 15-methyl-3-oxo-hexa-decanoyl-ACP <=> NADP + 15-methyl-3-hydroxy-hexa-decanoyl-ACP  (cytosol)

46. 4-methyl-3-oxo-pentanoyl-ACP:NADP+ oxidoreductase, EC 1.1.1.100
   H+ + NADPH + 4-methyl-3-oxo-pentanoyl-ACP <=> NADP + 4-methyl-3-hydroxy-pentanoyl-ACP  (cytosol)

47. 6-methyl-3-oxo-heptanoyl-ACP:NADP+ oxidoreductase, EC 1.1.1.100
   H+ + NADPH + 6-methyl-3-oxo-heptanoyl-ACP <=> NADP + 6-methyl-3-hydroxy-heptanoyl-ACP  (cytosol)

48. 8-methyl-3-oxo-nonanoyl-ACP:NADP+ oxidoreductase, EC 1.1.1.100
   H+ + NADPH + 8-methyl-3-oxo-nonanoyl-ACP <=> NADP + 8-methyl-3-hydroxy-nonanoyl-ACP  (cytosol)

49. 10-methyl-3-oxo-undecanoyl-ACP:NADP+ oxidoreductase, EC 1.1.1.100
   H+ + NADPH + 10-methyl-3-oxo-undecanoyl-ACP <=> NADP + 10-methyl-3-hydroxy-undecanoyl-ACP  (cytosol)

50. 12-methyl-3-oxo-tridecanoyl-ACP:NADP+ oxidoreductase, EC 1.1.1.100
   H+ + NADPH + 12-methyl-3-oxo-tridecanoyl-ACP <=> NADP + 12-methyl-3-hydroxy-tridecanoyl-ACP  (cytosol)

51. 14-methyl-3-oxo-pentadecanoyl-ACP:NADP+ oxidoreductase, EC 1.1.1.100
   H+ + NADPH + 14-methyl-3-oxo-pentadecanoyl-ACP <=> NADP + 14-methyl-3-hydroxy-pentadecanoyl-ACP  (cytosol)

52. 3-Hydroxyoctodecanoyl-ACP:NADP+ oxidoreductase, EC 1.1.1.100
   H+ + NADPH + 3-Oxooctodecanoyl-ACP <=> NADP + 3-Hydroxyoctodecanoyl-ACP  (cytosol)

53. acyl-[acyl-carrier-protein]:NAD+ oxidoreductase, EC 1.3.1.9
   H+ + NADH + trans-2,3-Dehydroacyl-[acyl-carrier protein] => NAD + Acyl-[acyl-carrier protein]  (cytosol)
   Genes: NC_010655_1_1645

54. (3R)-3-Hydroxypalmitoyl-[acyl-carrier protein] hydro-lyase, EC 4.2.1.59
   R-3-hydroxypalmitoyl-acyl-carrierprotein- <=> H2O + 2-Hexadecenoyl-[acyl-carrier protein]  (cytosol)
   Genes: NC_010655_1_1928

55. rxn07579, EC 1.3.1.9
   H+ + NADH + (2E)-Octadecenoyl-[acp] => NAD + Stearoyl-[acyl-carrier protein]  (cytosol)
   Genes: NC_010655_1_1645

56. 3-oxoacyl-[acyl-carrier-protein] synthase (n-C12:1), EC 2.3.1.179, 2.3.1.41
   H+ + Malonyl-acyl-carrierprotein- + cis-dec-3-enoyl-[acyl-carrier protein] => CO2 + ACP + 3-oxo-cis-dodec-5-enoyl-[acyl-carrier protein]  (cytosol)
   Genes: NC_010655_1_1329

57. 3-oxoacyl-[acyl-carrier-protein] reductase (n-C12:1), EC 1.1.1.100
   H+ + NADPH + 3-oxo-cis-dodec-5-enoyl-[acyl-carrier protein] <=> NADP + (R)-3-hydroxy-cis-dodec-5-enoyl-[acyl-carrier protein]  (cytosol)

58. 3-hydroxyacyl-[acyl-carrier-protein] dehydratase (n-C12:1), EC 4.2.1.59
   (R)-3-hydroxy-cis-dodec-5-enoyl-[acyl-carrier protein] => H2O + trans-3-cis-5-dodecenoyl-[acyl-carrier protein]  (cytosol)
   Genes: NC_010655_1_1928

59. enoyl-[acyl-carrier-protein] reductase (NADH) (n-C12:1), EC 1.3.1.9
   H+ + NADH + trans-3-cis-5-dodecenoyl-[acyl-carrier protein] <=> NAD + cis-dodec-5-enoyl-[acyl-carrier protein]  (cytosol)
   Genes: NC_010655_1_1645

60. 3-oxoacyl-[acyl-carrier-protein] synthase (n-C14:1), EC 2.3.1.179, 2.3.1.41
   H+ + Malonyl-acyl-carrierprotein- + cis-dodec-5-enoyl-[acyl-carrier protein] => CO2 + ACP + 3-oxo-cis-myristol-7-eoyl-[acyl-carrier protein]  (cytosol)
   Genes: NC_010655_1_1329

61. 3-oxoacyl-[acyl-carrier-protein] reductase (n-C14:1), EC 1.1.1.100
   H+ + NADPH + 3-oxo-cis-myristol-7-eoyl-[acyl-carrier protein] <=> NADP + (R)-3-hydroxy-cis-myristol-7-eoyl-[acyl-carrier protein]  (cytosol)

62. 3-hydroxyacyl-[acyl-carrier-protein] dehydratase (n-C14:1), EC 4.2.1.59
   (R)-3-hydroxy-cis-myristol-7-eoyl-[acyl-carrier protein] => H2O + trans-3-cis-7-myristoleoyl-[acyl-carrier protein]  (cytosol)
   Genes: NC_010655_1_1928

63. enoyl-[acyl-carrier-protein] reductase (NADH) (n-C14:1), EC 1.3.1.9
   H+ + NADH + trans-3-cis-7-myristoleoyl-[acyl-carrier protein] <=> NAD + Tetradecenoyl-ACP  (cytosol)
   Genes: NC_010655_1_1645

64. 3-oxoacyl-[acyl-carrier-protein] synthase (n-C16:1), EC 2.3.1.179, 2.3.1.41
   H+ + Malonyl-acyl-carrierprotein- + Tetradecenoyl-ACP => CO2 + ACP + 3-oxo-cis-palm-9-eoyl-[acyl-carrier protein]  (cytosol)
   Genes: NC_010655_1_1329

65. 3-oxoacyl-[acyl-carrier-protein] reductase (n-C16:1), EC 1.1.1.100
   H+ + NADPH + 3-oxo-cis-palm-9-eoyl-[acyl-carrier protein] <=> NADP + (R)-3-hydroxy-cis-palm-9-eoyl-[acyl-carrier protein]  (cytosol)

66. 3-hydroxyacyl-[acyl-carrier-protein] dehydratase (n-C16:1), EC 4.2.1.59
   (R)-3-hydroxy-cis-palm-9-eoyl-[acyl-carrier protein] => H2O + trans-3-cis-9-palmitoleoyl-[acyl-carrier protein]  (cytosol)
   Genes: NC_010655_1_1928

67. enoyl-[acyl-carrier-protein] reductase (NADH) (n-C16:1), EC 1.3.1.9
   H+ + NADH + trans-3-cis-9-palmitoleoyl-[acyl-carrier protein] <=> NAD + Hexadecenoyl-ACP  (cytosol)
   Genes: NC_010655_1_1645

68. 3-oxoacyl-[acyl-carrier-protein] synthase (n-C18:1), EC 2.3.1.179, 2.3.1.41
   H+ + Malonyl-acyl-carrierprotein- + Hexadecenoyl-ACP => CO2 + ACP + 3-oxo-cis-vacc-11-enoyl-[acyl-carrier protein]  (cytosol)
   Genes: NC_010655_1_1329

69. 3-oxoacyl-[acyl-carrier-protein] reductase (n-C18:1), EC 1.1.1.100
   H+ + NADPH + 3-oxo-cis-vacc-11-enoyl-[acyl-carrier protein] <=> NADP + (R)-3-hydroxy-cis-vacc-11-enoyl-[acyl-carrier protein]  (cytosol)

70. 3-hydroxyacyl-[acyl-carrier-protein] dehydratase (n-C18:1), EC 4.2.1.59
   (R)-3-hydroxy-cis-vacc-11-enoyl-[acyl-carrier protein] => H2O + trans-3-cis-11-vacceoyl-[acyl-carrier protein]  (cytosol)
   Genes: NC_010655_1_1928

71. enoyl-[acyl-carrier-protein] reductase (NADH) (n-C18:1), EC 1.3.1.9
   H+ + NADH + trans-3-cis-11-vacceoyl-[acyl-carrier protein] <=> NAD + Octadecenoyl-ACP  (cytosol)
   Genes: NC_010655_1_1645

72. b-ketoacyl synthetase (Iso-C14:0), EC 2.3.1.179, 2.3.1.41
   12 H+ + 8 NADPH + 4 Malonyl-acyl-carrierprotein- + Iso-C6:0 ACP => 4 H2O + 4 CO2 + 8 NADP + 4 ACP + Iso-C14:0 ACP  (cytosol)
   Genes: NC_010655_1_1329

73. b-ketoacyl synthetase (Iso-C15:0), EC 2.3.1.179, 2.3.1.41
   12 H+ + 8 NADPH + 4 Malonyl-acyl-carrierprotein- + Iso-C7:0 ACP => 4 H2O + 4 CO2 + 8 NADP + 4 ACP + iso-C15:0 ACP  (cytosol)
   Genes: NC_010655_1_1329

74. b-ketoacyl synthetase (C15:0), EC 2.3.1.179, 2.3.1.41
   15 H+ + 10 NADPH + 5 Malonyl-acyl-carrierprotein- + Fatty Acid (n-C5:0 ACP) => 5 H2O + 5 CO2 + 10 NADP + 5 ACP + pentadecanoyl-ACP (n-C15:0ACP)  (cytosol)
   Genes: NC_010655_1_1329

75. b-ketoacyl synthetase (Iso-C16:0), EC 2.3.1.179, 2.3.1.41
   15 H+ + 10 NADPH + 5 Malonyl-acyl-carrierprotein- + Iso-C6:0 ACP => 5 H2O + 5 CO2 + 10 NADP + 5 ACP + Iso-C16:0 ACP  (cytosol)
   Genes: NC_010655_1_1329

76. b-ketoacyl synthetase (C17:0), EC 2.3.1.179, 2.3.1.41
   18 H+ + 12 NADPH + 6 Malonyl-acyl-carrierprotein- + Fatty Acid (n-C5:0 ACP) => 6 H2O + 6 CO2 + 12 NADP + 6 ACP + heptadecanoyl-ACP (n-C17:0ACP)  (cytosol)
   Genes: NC_010655_1_1329

Subsystem: 8-amino-7-oxononanoate biosynthesis I